Reactions with no subsystem in an organism or community that the file does not name
Subsystem of lane122s000533_bin.10.p (franciscozorrilla/soil_auxo), a genome-scale metabolic model of an organism or community that the file does not name. It holds 5 reactions.

- 1,4-Dihydroxy-2-naphthoate + NAD+ + All-trans-Octaprenyl diphosphate => 2-Demethylmenaquinone 8 + CO2 + NADH + Diphosphate in the cytosol. 1 4 dihydroxy 2 naphthoate octaprenyltransferase, no gene assigned.
- Glutaredoxin (oxidized) + 2 Reduced glutathione => Glutaredoxin (reduced) + Oxidized glutathione in the cytosol. Glutaredoxin reductase (EC 1.8.4.2), no gene assigned.
- H+ + Bicarbonate <=> Carbonic acid in the cytosol. Carboxylic acid dissociation, spontaneous (no gene).
- Indolepyruvate + L-Phenylalanine <=> Phenylpyruvate + L-Tryptophan in the cytosol. Aromatic amino acid aminotransferase phenylalanine, no gene assigned.
- 0.000223 10-Formyltetrahydrofolate + 0.513689 L-Alanine + 0.000223 S-Adenosyl-L-methionine + 0.295792 L-Arginine + 0.241055 L-Asparagine + 0.241055 L-Aspartate + 54.1248 ATP + 0.005205 Calcium + 0.005205 Chloride + 0.000576 CoA + 0.0001 Co2+ + 0.133508 CTP + 0.000709 Copper + 0.09158 L-Cysteine + 0.026166 DATP + 0.027017 DCTP + 0.027017 DGTP + 0.026166 DTTP + 0.000223 FAD + 0.006715 Fe2+ + 0.007808 Iron (Fe3+) + 0.26316 L-Glutamine + 0.26316 L-Glutamate + 0.612638 Glycine + 0.215096 GTP + 48.6015 H2O + 0.094738 L-Histidine + 0.290529 L-Isoleucine + 0.195193 Potassium + 0.450531 L-Leucine + 0.343161 L-Lysine + 0.153686 L-Methionine + 0.008675 Magnesium + 0.000223 5,10-Methylenetetrahydrofolate + 0.000691 Manganese + 0.0001 Menaquinol 8 + 0.001831 NAD+ + 0.000447 NADP+ + 0.185265 L-Phenylalanine + 0.221055 L-Proline + 0.000223 Pyridoxal 5'-phosphate + 0.000223 Riboflavin C17H20N4O6 + 0.215792 L-Serine + 0.004338 Sulfate + 0.000223 5,6,7,8-Tetrahydrofolate + 0.000223 Thiamine diphosphate + 0.253687 L-Threonine + 0.056843 L-Tryptophan + 0.137896 L-Tyrosine + 0.1 Undecaprenyl-diphospho-N-acetylmuramoyl-(N-acetylglucosamine)-L-ala-D-glu-meso-2,6-diaminopimeloyl-D-ala-D-ala + 0.144104 UTP + 0.423162 L-Valine + 0.000341 Zinc => 53.95 ADP + 53.95 H+ + 53.9457 Phosphate + 0.773903 Diphosphate in the cytosol. Biomass reaction, no gene assigned.